One subsystem of AGORA2 Corynebacterium ulcerans 809, a genome-scale metabolic model of Corynebacterium ulcerans 809, version 2.01: 29 reactions and 26 genes.

- ATP + Cobinamide + H+ <-> Adenosyl cobinamide + triphosphate(5-) in the cytosol. Cobinamide adenyltransferase (EC 2.5.1.17), encoded by g.3796.peg.2 or g.3796.peg.700.
- Adenosyl cobinamide + ATP -> Adenosyl cobinamide phosphate + ADP + H+ in the cytosol. Adenosyl cobinamide kinase (EC 2.7.1.156), encoded by g.3796.peg.846.
- Adenosyl cobinamide phosphate + GTP + H+ -> Adenosine-GDP-cobinamide + Diphosphate in the cytosol. Adenosyl cobinamide phosphate guanyltransferase (EC 2.7.1.156), encoded by 945711.3.1594_35.peg.
- Adenosine-GDP-cobinamide + N1-(alpha-D-ribosyl)-5,6-dimethylbenzimidazole -> Adenosylcobalamin + GMP + H+ in the cytosol. Adenosylcobalamin 5-phosphate synthase (EC 3.1.3.73), encoded by 945711.3.1596_37.peg.
- Adenosyl cobinamide + GTP -> Adenosyl cobinamide phosphate + GDP + H+ in the cytosol. Adenosyl cobinamide kinase (GTP) (EC 2.7.1.156), encoded by g.3796.peg.846.
- S-Adenosyl-L-methionine + cobalt-precorrin 3 -> S-Adenosyl-L-homocysteine + cobalt-precorrin 4 in the cytosol. precorrin-3B C17-methyltransferase (EC 2.1.1.131), encoded by 945711.3.1127_9.peg.
- S-Adenosyl-L-methionine + Precorrin 1 <-> S-Adenosyl-L-homocysteine + dihydrosirohydrochlorin in the cytosol. S adenosyl L methionine precorrin 1 C methyltransferase, encoded by g.3796.peg.1446 or g.3796.peg.486.
- S-Adenosyl-L-methionine + Uroporphyrinogen III <-> S-Adenosyl-L-homocysteine + H+ + Precorrin 1 in the cytosol. S adenosyl L methionine uroporphyrinogen III C methyltransferase, encoded by g.3796.peg.1446 or g.3796.peg.486.
- dihydrosirohydrochlorin + NAD+ -> H+ + NADH + sirohydrochlorin in the cytosol. sirohydrochlorin dehydrogenase (NAD) (EC 1.3.1.76, 2.1.1.107), encoded by 945711.3.1437_2.peg or 945711.3.337_2.peg.
- Fe2+ + sirohydrochlorin -> 3 H+ + Siroheme in the cytosol. sirohydrochlorin ferrochelatase (EC 2.1.1.107, 1.3.1.76, 4.99.1.4), no gene assigned.
- cobalt-precorrin 6 + H+ + NADPH -> cobalt-dihydro-precorrin 6 + NADP+ in the cytosol. precorrin-6A reductase (EC 1.3.1.54), encoded by 945711.3.1129_15.peg.
- 2 S-Adenosyl-L-methionine + cobalt-dihydro-precorrin 6 -> 2 S-Adenosyl-L-homocysteine + CO2 + cobalt-precorrin 8 + H+ in the cytosol. precorrin-6Y C5,15-methyltransferase (decarboxylating) (EC 2.1.1.132), encoded by 945711.3.1131_21_17.peg.
- cobalt-precorrin 8 <-> Cobyrinate in the cytosol. precorrin-8X methylmutase (EC 5.4.1.2), encoded by 945711.3.1126_24.peg.
- 2 ATP + Cobyrinate + 2 L-glutamine + H2O -> 2 ADP + Cob(II)yrinate a,c diamide + 2 L-glutamate + H+ + Diphosphate in the cytosol. Cob(II)yrinate a,c-diamide synthase (glutamine-hydrolysing) (EC 6.3.1.-), encoded by 945711.3.1441_27.peg.
- 2 Cob(II)yrinate a,c diamide + NADH -> 2 Cob(I)yrinate a,c diamide + H+ + NAD+ in the cytosol. cob(II)yrinic acid a,c-diamide reductase (EC 1.16.8.1), encoded by 945711.3.peg.1442 or 945711.3.peg.1848.
- ATP + Cob(I)yrinate a,c diamide + H+ -> Adenosyl cobyrinate diamide + triphosphate(5-) in the cytosol. cob(I)yrinic acid a,c-diamide adenosyltransferase (EC 2.5.1.17), encoded by 945711.3.1442_29.peg or 945711.3.1848_31.peg.
- Adenosyl cobyrinate diamide + 4 ATP + 4 L-glutamine + 4 H2O -> adenosyl-cobyric acid + 4 ADP + 4 L-glutamate + 4 H+ + 4 phosphate in the cytosol. adenosylcobyric acid synthase (glutamine-hydrolysing) (EC 6.3.5.10), encoded by 945711.3.1449.peg.
- adenosyl-cobyric acid + D-1-Aminopropan-2-ol O-phosphate + ATP -> Adenosyl cobinamide phosphate + ADP + H+ + phosphate in the cytosol. adenosylcobinamide-phosphate synthase (EC 6.3.1.10), encoded by 945711.3.1642_33.peg.
- H+ + 0.5 O2 + Precorrin 3 A -> Precorrin 3B in the cytosol. Cobalamin biosynthesis protein CobG (EC 1.14.13.83), encoded by 945711.3.1125_40.peg.
- S-Adenosyl-L-methionine + Precorrin 3B -> S-Adenosyl-L-homocysteine + 3 H+ + Precorrin 4 in the cytosol. precorrin-3B C17-methyltransferase (EC 2.1.1.131), encoded by 945711.3.1127_9.peg.
- S-Adenosyl-L-methionine + Precorrin 4 -> S-Adenosyl-L-homocysteine + H+ + Precorrin 5 in the cytosol. precorrin-4 C11-methyltransferase (EC 2.1.1.133), encoded by 945711.3.1130.peg.
- S-Adenosyl-L-methionine + H2O + Precorrin 5 -> Acetate + S-Adenosyl-L-homocysteine + H+ + Precorrin 6A in the cytosol. Precorrin 5 <=> Precorrin 6X (EC 2.1.1.152), encoded by 945711.3.701.peg.
- H+ + NADPH + Precorrin 6A -> NADP+ + Precorrin 6B in the cytosol. precorrin-6A reductase (EC 1.3.1.54), encoded by 945711.3.1129_15.peg.
- 2 S-Adenosyl-L-methionine + Precorrin 6B -> 2 S-Adenosyl-L-homocysteine + CO2 + 2 H+ + Precorrin 8 in the cytosol. precorrin-6Y C5,15-methyltransferase (decarboxylating) (EC 2.1.1.132), encoded by 945711.3.1131_21_17.peg.
- H+ + Precorrin 8 -> Hydrogenobyrinate in the cytosol. precorrin-8X methylmutase (EC 5.4.1.2), encoded by 945711.3.1126_24.peg.
- 2 ATP + 2 L-glutamine + H2O + Hydrogenobyrinate -> 2 ADP + 2 L-glutamate + H+ + Hydrogenobyrinate a,c diamide + Diphosphate in the cytosol. Hydrogenobyrinate  <=> Hydrogenobyrinate a,c diamide (EC 6.3.5.9, 6.3.5.11), encoded by 945711.3.1441_27.peg.
- ATP + Co2+ + H2O + Hydrogenobyrinate a,c diamide -> ADP + Cob(II)yrinate a,c diamide + 3 H+ + phosphate in the cytosol. cobaltochelatase (EC 6.6.1.2), encoded by 945711.3.1443_47.peg or 945711.3.1444_48.peg.
- N1-(5-Phospho-alpha-D-ribosyl)-5,6-dimethylbenzimidazole + H2O -> phosphate + N1-(alpha-D-ribosyl)-5,6-dimethylbenzimidazole in the cytosol. alpha-ribazole 5-phosphate phosphatase (EC 3.1.3.-), no gene assigned.
- H+ + L-Threonine O-3-phosphate -> D-1-Aminopropan-2-ol O-phosphate + CO2 in the cytosol. threonine-phosphate decarboxylase (EC 4.1.1.81), encoded by 945711.3.1638.peg.

Genes: 945711.3.1594_35.peg, 945711.3.1642_33.peg, 945711.3.1449.peg, g.3796.peg.846, 945711.3.1596_37.peg, g.3796.peg.2, g.3796.peg.700, 945711.3.1443_47.peg, 945711.3.1444_48.peg, 945711.3.1127_9.peg, 945711.3.1131_21_17.peg, 945711.3.1129_15.peg, 945711.3.1126_24.peg, 945711.3.1442_29.peg, 945711.3.1848_31.peg, 945711.3.peg.1442, 945711.3.peg.1848, 945711.3.1441_27.peg, g.3796.peg.1446, g.3796.peg.486, 945711.3.1130.peg, 945711.3.1125_40.peg, 945711.3.701.peg, 945711.3.1437_2.peg, 945711.3.337_2.peg, 945711.3.1638.peg

Subsystem: Vitamin B12 metabolism